Pathway: DNA replication - Alkalihalobacillus sp. AL-G
KEGG pathway alkg03030
Organism: Alkalihalobacillus sp. AL-G (Prokaryotes > Bacteria > Bacilli > Alkalihalobacillus)
Genes are placed on KEGG's reference pathway by orthology. The organism may not use every step.
Only part of this genome's gene assignments is listed here.
Class: Genetic Information Processing > Replication and repair

[Genes]
- ligA (MOJ78_02170): DNA ligase (NAD+) [K01972; EC 6.5.1.2]
- dnaB (MOJ78_20675): replicative DNA helicase [K02314; EC 5.6.2.3]
- dnaG (MOJ78_13885): DNA primase [K02316; EC 2.7.7.101]
- polA (MOJ78_15140): DNA polymerase I [K02335; EC 2.7.7.7]
- MOJ78_15220: DNA polymerase III subunit alpha [K02337; EC 2.7.7.7]
- dnaN (MOJ78_00010): DNA polymerase III subunit beta [K02338; EC 2.7.7.7]
- dnaN (MOJ78_05205): DNA polymerase III subunit beta [K02338; EC 2.7.7.7]
- holA (MOJ78_14060): DNA polymerase III subunit delta [K02340; EC 2.7.7.7]
- holB (MOJ78_00305): DNA polymerase III subunit delta' [K02341; EC 2.7.7.7]
- dnaX (MOJ78_00240): DNA polymerase III subunit gamma/tau [K02343; EC 2.7.7.7]
- ssb (MOJ78_20700): single-strand DNA-binding protein [K03111]
